A3R16 (sirno/niche_expansion_data): Glycine, serine, alanine, and threonine metabolism
Organism: an organism or community that the file does not name
3 reactions and 2 genes.
The model file names no subsystems; reactions are grouped by the subsystem or pathway that their identifiers have in BiGG, VMH, KEGG or MetaCyc, so a group may be only a fragment of its pathway.

1. Glycine C acetyltransferase  irreversible, EC 2.3.1.37
   L-2-Amino-3-oxobutanoate + CoA => Acetyl-CoA + Glycine  (cytosol)
   Genes: SEED_fig_6666666_304718_peg_3356

2. L-allo-Threonine Aldolase, EC 4.1.2.5
   L-Allo-threonine => Acetaldehyde + Glycine  (cytosol)
   Genes: SEED_fig_6666666_304718_peg_4544

3. Threonine aldolase, EC 4.1.2.5
   L-Threonine => Acetaldehyde + Glycine  (cytosol)
   Genes: SEED_fig_6666666_304718_peg_4544